One subsystem of 486.156 (emmamglass/ProbioticsAndWomensHealth), a genome-scale metabolic model of Neisseria lactamica: 3 reactions and 2 genes.
The model file names no subsystems; reactions are grouped by the subsystem or pathway that their identifiers have in BiGG, VMH, KEGG or MetaCyc, so a group may be only a fragment of its pathway.
The model names genes by KEGG entries, such as npu:Npun_R3683. These are probably homologs, not this organism's own genes.

1. S-Adenosyl-L-Methionine:Caffeoyl-Coa 3-O-Methyltransferase, EC 2.1.1.104
   5-Hydroxyferuloyl-CoA + S-Adenosyl-L-methionine <=> Sinapoyl-CoA + S-Adenosyl-homocysteine + H+  (cytosol)
   Genes: npu:Npun_R3683

2. phenylacrylic acid decarboxylase, EC 4.1.1.-
   4-Coumarate + H+ => 4-Vinylphenol + CO2  (cytosol)
   Genes: nmp:NMBB_2221

3. rxn02415, EC 4.1.1.-
   Caffeate + H+ => 3,4-Dihydroxystyrene + CO2  (cytosol)
   Genes: nmp:NMBB_2221

Subsystem: Phenylpropanoid biosynthesis